One subsystem of iMF721 4 April 2014 (combogenomics/SyntheticMicrobialLoop), a genome-scale metabolic model of an organism or community that the file does not name: 4 reactions and 4 genes.
The model file names no subsystems; reactions are grouped by the subsystem or pathway that their identifiers have in BiGG, VMH, KEGG or MetaCyc, so a group may be only a fragment of its pathway.

1. 5-carboxymethyl-2-hydroxymuconic-semialdehyde:NAD+ oxidoreductase, EC 1.2.1.45
   H2O + NAD + 5-Carboxymethyl-2-hydroxymuconic semialdehyde <=> NADH + 2 H+ + 5-Carboxymethyl-2-hydroxymuconate  (cytosol)
   Genes: PSHAa2139

2. 5-Carboxymethyl-2-hydroxymuconate, EC 5.3.3.10
   5-Carboxymethyl-2-hydroxymuconate <=> 5-Carboxy-2-oxohept-3-enedioate  (cytosol)
   Genes: PSHAa0329

3. rxn02883, EC 4.2.1.-
   H2O + 2-Oxohept-3-enedioate <=> 2,4-Dihydroxyhept-2-enedioate  (cytosol)
   Genes: PSHAa2141

4. Homogentisate:oxygen 1,2-oxidoreductase (decyclizing), EC 1.13.11.5
   O2 + Homogentisate <=> H+ + 4-Maleylacetoacetate  (cytosol)
   Genes: PSHAa2847

Genes: PSHAa2139, PSHAa0329, PSHAa2141, PSHAa2847

Subsystem: Tyrosine metabolism